Inositol phosphate metabolism in Arabidopsis thaliana
Subsystem of AraGEM3 (AsaLap/PlantGEMs), a genome-scale metabolic model of Arabidopsis thaliana. It holds 12 reactions and 25 genes.

1. inositol-3-phosphate synthase isozyme 2 / myo-inositol-1-phosphate synthase 2 / MI-1-P synthase 2 / IPS 2, EC 5.5.1.4
   Inositol 1-phosphate ⇌ D-Glucose 6-phosphate  (cytosol)
   Genes: MIPS2 or MIPS1 or MIPS3

2. phosphatidylinositol 3-kinase (PI3K), EC 2.7.1.137
   ATP_c + 1-Phosphatidyl-D-myo-inositol → ADP_c + 1-Phosphatidyl-1D-myo-inositol 3-phosphate  (cytosol)
   Genes: VPS34

3. protein kinase (ADK1), EC 2.7.1.158
   1D-myo-Inositol 1,3,4,5,6-pentakisphosphate + ATP_c → myo-Inositol hexakisphosphate + ADP_c  (cytosol)

4. ATPI4K ALPHA (Arabidopsis thaliana phosphatidylinositol 4-kinase alpha); inositol or phosphatidylinositol kinase, EC 2.7.1.67
   ATP_c + 1-Phosphatidyl-D-myo-inositol → ADP_c + 1-Phosphatidyl-1D-myo-inositol 4-phosphate  (cytosol)
   Genes: ATPI4K ALPHA

5. phosphatidylinositol-4-phosphate 5-kinase family protein, EC 2.7.1.68
   ATP_c + 1-Phosphatidyl-1D-myo-inositol 4-phosphate → ADP_c + 1-Phosphatidyl-D-myo-inositol 4,5-bisphosphate  (cytosol)
   Genes: AT1G10900 or PIP5K1 or AT1G60890 or FAB1C or PIP5K2 or PIP5K3 or PIP5K5 or PIP5K6 or PIP5K9 or FAB1B or PIP5K4 or FAB1A

6. inositol-1(or 4)-monophosphatase, putative / inositol monophosphatase, putative / IMPase, putative, EC 3.1.3.25
   Inositol 1-phosphate + H2O_c ⇌ myo-Inositol + Orthophosphate_c  (cytosol)
   Genes: VTC4

7. MIOX1 (MYO-INISITOL OXYGENASE), oxidoreductase, EC 1.13.99.1
   myo-Inositol + Oxygen_c → D-Glucuronate + H2O_c  (cytosol)
   Genes: MIOX1 or MIOX2 or MIOX4 or MIOX5

8. inositol-1(or 4)-monophosphatase, putative / inositol monophosphatase, putative / IMPase, putative, EC 3.1.3.25
   myo-Inositol 4-phosphate + H2O_c → myo-Inositol + Orthophosphate_c  (cytosol)
   Genes: VTC4

9. inositol-1(or 4)-monophosphatase, putative / inositol monophosphatase, putative / IMPase, putative, EC 3.1.3.25
   1D-myo-Inositol 3-phosphate + H2O_c → myo-Inositol + Orthophosphate_c  (cytosol)
   Genes: VTC4

10. 3(2),5-bisphosphate nucleotidase, EC 3.1.3.57
   1D-myo-Inositol 1,4-bisphosphate + H2O_c → myo-Inositol 4-phosphate + Orthophosphate_c  (cytosol)
   Genes: SAL1

11. 3(2),5-bisphosphate nucleotidase, EC 3.1.3.57
   1D-myo-Inositol 1,3,4-trisphosphate + H2O_c → D-myo-Inositol 3,4-bisphosphate + Orthophosphate_c  (cytosol)
   Genes: SAL1

12. expressed protein, EC 3.1.3.67
   Phosphatidylinositol-3,4,5-trisphosphate + H2O_c → 1-Phosphatidyl-D-myo-inositol 4,5-bisphosphate + Orthophosphate_c  (cytosol)
   Genes: PEN2 or PEN3